Cardiolipin Biosynthesis CL(13:0/i-13:0/i-15:0/16:0) (SMP0271665)

Organism: Mus musculus
Category: Metabolite Pathway / Metabolic

Summary
Cardiolipin (CL) is an important component of the inner mitochondrial membrane where it constitutes about 20% of the total lipid composition. It is essential for the optimal function of numerous enzymes that are involved in mitochondrial energy metabolism (Wikipedia). Cardiolipin biosynthesis occurs mainly in the mitochondria, but there also exists an alternative synthesis route for CDP-diacylglycerol that takes place in the endoplasmic reticulum. This second route may supplement this pathway. All membrane-localized enzymes are coloured dark green in the image. First, dihydroxyacetone phosphate (or glycerone phosphate) from glycolysis is used by the cytosolic enzyme glycerol-3-phosphate dehydrogenase [NAD(+)] to synthesize sn-glycerol 3-phosphate. Second, the mitochondrial outer membrane enzyme glycerol-3-phosphate acyltransferase esterifies an acyl-group to the sn-1 position of sn-glycerol 3-phosphate to form 1-acyl-sn-glycerol 3-phosphate (lysophosphatidic acid or LPA). Third, the enzyme 1-acyl-sn-glycerol-3-phosphate acyltransferase converts LPA into phosphatidic acid (PA or 1,2-diacyl-sn-glycerol 3-phosphate) by esterifying an acyl-group to the sn-2 position of the glycerol backbone. PA is then transferred to the inner mitochondrial membrane to continue cardiolipin synthesis. Fourth, magnesium-dependent phosphatidate cytidylyltransferase catalyzes the conversion of PA into CDP-diacylglycerol. Fifth, CDP-diacylglycerol--glycerol-3-phosphate 3-phosphatidyltransferase synthesizes phosphatidylglycerophosphate (PGP). Sixth, phosphatidylglycerophosphatase and protein-tyrosine phosphatase dephosphorylates PGP to form phosphatidylglycerol (PG). Last, cardiolipin synthase catalyzes the synthesis of cardiolipin by transferring a phosphatidyl group from a second CDP-diacylglycerol to PG. It requires a divalent metal cation cofactor.

References
PMID 3027100, PMID 3755721, PMID 3015943, PMID 1721057, PMID 16682971, PMID 16141072